AGORA 1.03 Bacteroides xylanisolvens XB1A: Tryptophan metabolism
Organism: Bacteroides xylanisolvens XB1A
10 reactions and 10 genes.

- chorismate + L-glutamine -> anthranilate + L-glutamate(1-) + proton + pyruvate in the cytosol. anthranilate synthase (EC 4.1.3.27), encoded by 657309.4.peg.4034 and 657309.4.peg.4035.
- anthranilate + 5-Phospho-alpha-D-ribose 1-diphosphate -> Diphosphate + N-(5-Phospho-D-ribosyl)anthranilate in the cytosol. anthranilate phosphoribosyltransferase (EC 2.4.2.18), encoded by 657309.4.peg.4033.
- N-(5-Phospho-D-ribosyl)anthranilate <-> 1-(2-Carboxyphenylamino)-1-deoxy-D-ribulose 5-phosphate in the cytosol. phosphoribosylanthranilate isomerase (EC 5.3.1.24), encoded by 657309.4.peg.4031.
- 1-(2-Carboxyphenylamino)-1-deoxy-D-ribulose 5-phosphate + proton -> C-(3-Indolyl)-glycerol 3-phosphate + carbon dioxide + Water in the cytosol. indole-3-glycerol-phosphate synthase (EC 4.1.1.48), encoded by 657309.4.peg.4032.
- C-(3-Indolyl)-glycerol 3-phosphate + L-serine -> Glyceraldehyde 3-phosphate + Water + L-tryptophan in the cytosol. tryptophan synthase (indoleglycerol phosphate) (EC 4.2.1.20), encoded by 657309.4.peg.4030 and 657309.4.peg.4036.
- Water + L-tryptophan -> Indole + Ammonium + pyruvate in the cytosol. Tryptophanase (L-tryptophan) irreversible, encoded by 657309.4.peg.3494.
- Indole + L-serine -> Water + L-tryptophan in the cytosol. tryptophan synthase (indole) (EC 4.2.1.122, 4.2.1.20), encoded by 657309.4.peg.4030 and 657309.4.peg.4036.
- 2-Oxoglutarate + L-tryptophan <-> L-glutamate(1-) + Indolepyruvate in the cytosol. tryptophan transaminase (EC 2.6.1.27), encoded by 657309.4.peg.1470 or 657309.4.peg.3200.
- C-(3-Indolyl)-glycerol 3-phosphate -> Glyceraldehyde 3-phosphate + Indole in the cytosol. tryptophan synthase (indoleglycerol phosphate) (EC 4.1.2.8, 4.2.1.20), encoded by 657309.4.peg.4030 and 657309.4.peg.4036.
- chorismate + Ammonium -> anthranilate + Water + proton + pyruvate in the cytosol. anthranilate synthase 2 (EC 4.1.3.27), encoded by 657309.4.peg.4034 and 657309.4.peg.4035.

Genes: 657309.4.peg.4033, 657309.4.peg.4034, 657309.4.peg.4035, 657309.4.peg.4032, 657309.4.peg.4031, 657309.4.peg.3494, 657309.4.peg.4030, 657309.4.peg.4036, 657309.4.peg.1470, 657309.4.peg.3200